Transport in an organism or community that the file does not name
Subsystem of BC01_49 (blhansen/GEM_method_review), a genome-scale metabolic model of an organism or community that the file does not name. It holds 13 reactions and 17 genes.
The model file names no subsystems; reactions are grouped by the subsystem or pathway that their identifiers have in BiGG, VMH, KEGG or MetaCyc, so a group may be only a fragment of its pathway.

1. L-arginine transport via diffusion (extracellular to cytosol) (ARGtiDF)
   L-argininium(1+) [extracellular space] -> L-argininium(1+) [cytoplasm]
   Genes: HGNC:11057 or HGNC:11060 or HGNC:11061 or HGNC:14679

2. phosphate transport in/out via three Na+ symporter (PIt7)
   3 sodium(1+) [extracellular space] + phosphate [extracellular space] <-> 3 sodium(1+) [cytoplasm] + phosphate [cytoplasm]
   Genes: HGNC:10932 or HGNC:10931 or HGNC:10930 or HGNC:10929 or HGNC:11019 or HGNC:11020

3. succinate transport, mitochondrial (SUCCt2m)
   phosphate [mitochondrion] + succinate(2-) [cytoplasm] <-> phosphate [cytoplasm] + succinate(2-) [mitochondrion]
   Genes: HGNC:10980

4. Free diffusion (r0838)
   ammonium [cytoplasm] <-> ammonium [mitochondrion]

5. folate transport by folate receptors (r0963)
   folic acid [extracellular space] -> folic acid [cytoplasm]
   Genes: HGNC:3791 or HGNC:3793 or HGNC:3795

6. Facilitated diffusion (r1423)
   phosphate [cytoplasm] -> phosphate [extracellular space]

7. Mitochondrial Carrier (MC) TCDB:2.A.29.7.2 (r2373)
   2-oxoglutarate(2-) [cytoplasm] + citrate(3-) [mitochondrion] <-> 2-oxoglutarate(2-) [mitochondrion] + citrate(3-) [cytoplasm]
   Genes: HGNC:10979

8. Major Facilitator(MFS) TCDB:2.A.1.44.1 (r2525)
   L-glutamine [extracellular space] <-> L-glutamine [cytoplasm]
   Genes: HGNC:9225

9. Transport of glucose into the portal blood (GLCGLUT2)
   D-glucopyranose [cytoplasm] -> D-glucopyranose [extracellular space]
   Genes: HGNC:11006

10. difussion of glycerol accross the brush border membrane (GLYCTDle)
   glycerol [extracellular space] <-> glycerol [cytoplasm]

11. Fumarate transport (fumt)
   fumarate(2-) [extracellular space] <-> fumarate(2-) [cytoplasm]

12. glycerol 3-phosphate transport (glyc3pte)
   sn-glycerol 3-phosphate(2-) [extracellular space] <-> sn-glycerol 3-phosphate(2-) [cytoplasm]

13. palmitate transport by FATP (PMTFATPtc)
   ATP(4-) [cytoplasm] + coenzyme A(4-) [cytoplasm] + palmitate [extracellular space] -> AMP(2-) [cytoplasm] + palmitoyl-CoA(4-) [cytoplasm] + diphosphate(3-) [cytoplasm]

Genes: HGNC:11057, HGNC:11060, HGNC:11061, HGNC:14679, HGNC:10932, HGNC:10931, HGNC:10930, HGNC:10929, HGNC:11019, HGNC:11020, HGNC:10980, HGNC:3791, HGNC:3793, HGNC:3795, HGNC:10979, HGNC:9225, HGNC:11006